Oxidative Phosphorylation in an organism or community that the file does not name
Subsystem of SRR9206399.asm1 (Gibbons-Lab/2021_microbiome_course_data), a genome-scale metabolic model of an organism or community that the file does not name. It holds 27 reactions and 38 genes.
The model file names no subsystems; reactions are grouped by the subsystem or pathway that their identifiers have in BiGG, VMH, KEGG or MetaCyc, so a group may be only a fragment of its pathway.

1. ATP synthase (four protons for one ATP) (periplasm) (ATPS4rpp), EC 3.6.3.14
   ADP [cytosol] + 4 H+ [periplasm] + Phosphate [cytosol] <=> ATP [cytosol] + H2O [cytosol] + 3 H+ [cytosol]
   Genes: (k141_53_320 and k141_53_327) or (k141_53_327 and k141_53_328) or (k141_53_320 and k141_53_323 and k141_53_327) or (k141_53_320 and k141_53_323 and k141_53_325 and k141_53_327)

2. Calcium transport via ABC system (CA2abc), EC 3.6.3.8
   ATP [cytosol] + Calcium [extracellular space] + H2O [cytosol] => ADP [cytosol] + Calcium [cytosol] + H+ [cytosol] + Phosphate [cytosol]
   Genes: k141_80_91

3. Cytochrome oxidase bd (ubiquinol-8: 2 protons) (CYTBD)
   2 H+ [cytosol] + 0.5 O2 [cytosol] + Ubiquinol-8 [cytosol] => H2O [cytosol] + 2 H+ [extracellular space] + Ubiquinone-8 [cytosol]
   Genes: k141_78_336

4. Cytochrome oxidase bd (ubiquinol-8: 2 protons) (periplasm) (CYTBDpp)
   2 H+ [cytosol] + 0.5 O2 [cytosol] + Ubiquinol-8 [cytosol] => H2O [cytosol] + 2 H+ [periplasm] + Ubiquinone-8 [cytosol]
   Genes: k141_78_336

5. Glycerol-3-phosphate dehydrogenase (ubiquinone-8) (G3PD5)
   Glycerol 3-phosphate + Ubiquinone-8 => Dihydroxyacetone phosphate + Ubiquinol-8  (cytosol)
   Genes: k141_30_179

6. Hydrogenase (ubiquinone-8: 2 protons) (periplasm) (HYD1pp)
   Hydrogen [cytosol] + 2 H+ [cytosol] + Ubiquinone-8 [cytosol] => 2 H+ [periplasm] + Ubiquinol-8 [cytosol]
   Genes: k141_55_83

7. L-Lactate dehydrogenase (ubiquinone) (L_LACD2), EC 1.1.2.3
   L-Lactate + Ubiquinone-8 => Pyruvate + Ubiquinol-8  (cytosol)
   Genes: k141_20_85

8. Pyruvate oxidase (POX)
   H2O + Pyruvate + Ubiquinone-8 => Acetate + CO2 + Ubiquinol-8  (cytosol)
   Genes: k141_42_13

9. NADH dehydrogenase (ubiquinone-8 & 3 protons) (periplasm) (NADH16pp), EC 1.6.5.3
   4 H+ [cytosol] + NADH [cytosol] + Ubiquinone-8 [cytosol] => 3 H+ [periplasm] + NAD+ [cytosol] + Ubiquinol-8 [cytosol]
   Genes: (k141_55_82 and k141_55_83 and k141_55_84 and k141_55_85 and k141_55_87 and k141_55_89 and k141_65_35) or (k141_55_82 and k141_55_83 and k141_55_84 and k141_55_85 and k141_55_87 and k141_55_89 and k141_55_91 and k141_65_35) or (k141_55_82 and k141_55_83 and k141_55_84 and k141_55_87 and k141_55_88 and k141_55_89 and k141_55_91 and k141_65_33 and k141_65_35)

10. NADH dehydrogenase (ubiquinone-8 ) (NADH5)
   H+ + NADH + Ubiquinone-8 => NAD+ + Ubiquinol-8  (cytosol)
   Genes: k141_55_91 or k141_77_52 or (k141_55_83 and k141_55_84 and k141_55_85 and k141_55_87 and k141_55_89 and k141_55_90 and k141_65_33 and k141_65_35)

11. NAD transhydrogenase (NADTRHD), EC 1.6.1.1, 1.6.1.2, 1.6.1.3
   NAD+ + NADPH => NADH + NADP+  (cytosol)
   Genes: k141_18_14 or k141_20_96 or k141_77_57

12. Nitrite Reductase (NADH) (NTRIR2x), EC 1.7.1.15, 1.7.1.4
   5 H+ + 3 NADH + Nitrite => 2 H2O + 3 NAD+ + Ammonium  (cytosol)
   Genes: k141_80_52

13. Polyphosphate kinase (PPK)
   ATP + Phosphate => ADP + Diphosphate  (cytosol)
   Genes: k141_14_5 or k141_53_97 or k141_57_164

14. Polyphosphate kinase (PPK2)
   ATP + Diphosphate => ADP + Inorganic triphosphate  (cytosol)
   Genes: k141_14_5 or k141_53_97 or k141_57_164

15. Succinate dehyrdogenase (SUCD4)
   FADH2 + Ubiquinone-8 => FAD + Ubiquinol-8  (cytosol)
   Genes: k141_42_25

16. Succinate dehydrogenase (irreversible) (SUCDi)
   Ubiquinone-8 + Succinate => Fumarate + Ubiquinol-8  (cytosol)
   Genes: k141_44_99 or (k141_16_89 and k141_44_99)

17. NAD(P) transhydrogenase (periplasm) (THD2pp), EC 1.6.1.1
   2 H+ [periplasm] + NADH [cytosol] + NADP+ [cytosol] => 2 H+ [cytosol] + NAD+ [cytosol] + NADPH [cytosol]
   Genes: k141_18_14

18. Thioredoxin reductase (NADPH) (TRDR), EC 1.6.4.5, 1.8.1.9
   H+ + NADPH + Oxidized thioredoxin => NADP+ + Reduced thioredoxin  (cytosol)
   Genes: k141_16_258 or k141_29_46 or k141_50_14 or k141_53_10 or k141_72_120 or (k141_29_46 and k141_50_14) or (k141_50_14 and k141_72_120)

19. Cytochrome oxidase bd (menaquinol-8: 2 protons) (periplasm) (CYTBD2pp)
   2 H+ [cytosol] + Menaquinol 8 [cytosol] + 0.5 O2 [cytosol] => H2O [cytosol] + 2 H+ [periplasm] + Menaquinone 8 [cytosol]
   Genes: k141_78_336 or (k141_78_336 and k141_91_81)

20. Glycerol-3-phosphate dehydrogenase (menaquinone-8) (G3PD6)
   Glycerol 3-phosphate + Menaquinone 8 => Dihydroxyacetone phosphate + Menaquinol 8  (cytosol)
   Genes: k141_30_179

21. Quinol monooxygenase (menaquinol 8) (QMO3)
   Menaquinol 8 + 2 O2 => 2 H+ + Menaquinone 8 + 2 Superoxide anion  (cytosol)

22. L-Lactate dehydrogenase (menaquinone) (L_LACD3), EC 1.1.2.3
   L-Lactate + Menaquinone 8 => Menaquinol 8 + Pyruvate  (cytosol)
   Genes: k141_20_85

23. NADH dehydrogenase (menaquinone-8 & 0 protons) (NADH10)
   H+ + Menaquinone 8 + NADH => Menaquinol 8 + NAD+  (cytosol)
   Genes: k141_77_52 or (k141_55_83 and k141_55_84 and k141_55_85 and k141_55_87 and k141_55_89 and k141_65_35) or (k141_55_83 and k141_55_84 and k141_55_85 and k141_55_87 and k141_55_89 and k141_55_90 and k141_65_33 and k141_65_35)

24. NADH dehydrogenase (menaquinone-8 & 3 protons) (periplasm) (NADH17pp), EC 1.6.5.3
   4 H+ [cytosol] + Menaquinone 8 [cytosol] + NADH [cytosol] => 3 H+ [periplasm] + Menaquinol 8 [cytosol] + NAD+ [cytosol]
   Genes: (k141_55_82 and k141_55_83 and k141_55_84 and k141_55_85 and k141_55_87 and k141_55_89 and k141_65_35) or (k141_55_82 and k141_55_83 and k141_55_84 and k141_55_85 and k141_55_87 and k141_55_89 and k141_55_91 and k141_65_35)

25. NADH dehydrogenase (demethylmenaquinone-8 & 3 protons) (periplasm) (NADH18pp), EC 1.6.5.3
   2-Demethylmenaquinone 8 [cytosol] + 4 H+ [cytosol] + NADH [cytosol] => 2-Demethylmenaquinol 8 [cytosol] + 3 H+ [periplasm] + NAD+ [cytosol]
   Genes: (k141_55_82 and k141_55_83 and k141_55_84 and k141_55_85 and k141_55_87 and k141_55_89 and k141_65_35) or (k141_55_82 and k141_55_83 and k141_55_84 and k141_55_85 and k141_55_87 and k141_55_89 and k141_55_91 and k141_65_35)

26. Tetrathionate Dehydrogenase Demethylmenaquinol 8 periplasm (TETDHpp2)
   2-Demethylmenaquinol 8 [cytosol] + Tetrathionate [periplasm] => 2-Demethylmenaquinone 8 [cytosol] + 2 H+ [periplasm] + 2 Thiosulfate [periplasm]

27. NADH dehydrogenase (demethylmenaquinone-8 & 0 protons) (NADH9)
   2-Demethylmenaquinone 8 + H+ + NADH => 2-Demethylmenaquinol 8 + NAD+  (cytosol)
   Genes: k141_77_52 or (k141_55_83 and k141_55_84 and k141_55_85 and k141_55_87 and k141_55_89 and k141_65_35) or (k141_55_83 and k141_55_84 and k141_55_85 and k141_55_87 and k141_55_89 and k141_55_90 and k141_65_33 and k141_65_35)